proline synthesis in Arabidopsis thaliana
Subsystem of Arnold2014_fum2_Cold_Loopless_Rmin (HAHerrmann/FluxSamplingCol0Fum2), a genome-scale metabolic model of Arabidopsis thaliana. It holds 13 reactions and 7 genes.

1. Glu kinase (GluK_c), EC 2.7.2.11
   Glutamate + ATP => ADP + Glutamate 5-phosphate  (cytosol)
   Genes: P5CS1 [AT2G39800] or P5CS2 [AT3G55610] Closed in the default model.

2. GluSeA dehydrogenase (GluSeADH_c), EC 1.2.1.41
   NADPH + Glutamate 5-phosphate => Glutamate 5-semialdehyde + Orthophosphate + NADP+  (cytosol)
   Genes: P5CS2 [AT3G55610] or P5CS1 [AT2G39800] Closed in the default model.

3. spontaneous (GluSeADA_c)
   Glutamate 5-semialdehyde => H2O, water + H+, proton + 1-Pyrroline-5-carboxylate  (cytosol) Closed in the default model.

4. P5C reductase (P5CRNAD_c), EC 1.5.1.2
   NADH + H+, proton + 1-Pyrroline-5-carboxylate => NAD+ + Proline  (cytosol)
   Genes: P5CR [AT5G14800]

5. Glu kinase (GluK_h), EC 2.7.2.11
   ATP + Glutamate => ADP + Glutamate 5-phosphate  (chloroplast)
   Genes: P5CS1 [AT2G39800] or P5CS2 [AT3G55610]

6. GluSeA dehydrogenase (GluSeADH_h), EC 1.2.1.41
   H+, proton + NADPH + Glutamate 5-phosphate => NADP+ + Glutamate 5-semialdehyde + Orthophosphate  (chloroplast)
   Genes: P5CS2 [AT3G55610] or P5CS1 [AT2G39800]

7. spontaneous (GluSeADA_h)
   Glutamate 5-semialdehyde => H2O, water + H+, proton + 1-Pyrroline-5-carboxylate  (chloroplast)

8. Arginase_m, EC 3.5.3.1
   H2O, water + Arginine + H+, proton => Ornithine + Urea  (mitochondrion)
   Genes: ARGAH1 [AT4G08900] or ARGAH2 [AT4G08870]

9. Orn aminotransferase (OrnAT_m), EC 2.6.1.13
   Ornithine + alpha-Ketoglutarate, 2-Oxoglutarate <=> Glutamate + Glutamate 5-semialdehyde  (mitochondrion)
   Genes: DELTA-OAT [AT5G46180]

10. spontaneous (GluSeADA_m)
   Glutamate 5-semialdehyde => H2O, water + 1-Pyrroline-5-carboxylate + H+, proton  (mitochondrion)

11. Urease_m, EC 3.5.1.5
   H2O, water + Urea + H+, proton => CO2, carbon dioxide + 2 Ammonia  (mitochondrion)
   Genes: URE [AT1G67550] Closed in the default model.

12. GluSeA dehydrogenase (GluSeADH_m), EC 1.2.1.41
   Glutamate 5-phosphate + NADPH + H+, proton => Orthophosphate + Glutamate 5-semialdehyde + NADP+  (mitochondrion)
   Genes: P5CS2 [AT3G55610] or P5CS1 [AT2G39800] Closed in the default model.

13. Glu kinase (GluK_m), EC 2.7.2.11
   ATP + Glutamate => ADP + Glutamate 5-phosphate  (mitochondrion)
   Genes: P5CS1 [AT2G39800] or P5CS2 [AT3G55610] Closed in the default model.

Genes: ARGAH1, ARGAH2, URE, DELTA-OAT, P5CS1, P5CS2, P5CR